44AHJD-like_phages_Staphylococcus_phage_SAP-2_SEED_model (sandialabs/RetSynth): Exchange and demand reactions
Organism: an organism or community that the file does not name
75 reactions.

Boundary reactions, extracellular_0, both ways: Fe2+; Cl-; Sulfate; Urea; Mg; fe3; H2O; CO2; O2; meso-2,6-Diaminopimelate; Isocitrate; dATP; gly-asn-L; Dextrin; Mn2+; Cobinamide; phenol palmitic acid; CoA; L-Lysine; L-Isoleucine; 2-Oxoglutarate; L-Leucine; dTMP; TTP; L-Glutamate; Cu2+; L-Histidine; UMP; Putrescine; NH3; K+; 2-Isopropylmalate; L-Valine; Folate; TRHL; Ca2+; Maltoheptaose; met-L-ala-L; Dephospho-CoA; Riboflavin; Pyridoxal; L-Threonine; S-Adenosyl-L-methionine; L-Phenylalanine; Menaquinone 7; Thiamin; ocdca; L-Tyrosine; L-Proline; Ala-Leu; L-Serine; L-Tryptophan; Oxidized glutathione; 3',5'-Cyclic CMP; Deoxyguanosine; Guanosine; N-Acetyl-D-mannosamine; PPi; NADP; Spermidine; Gly-Gln; GTP; D-Alanine; D-Glutamate; L-Arginine; Heme; N,N-bisformyl-dityrosine; L-Glutamine; Zn2+; Co2+; Niacin; ala-L-asp-L; Neu5Ac; Glycerol-3-phosphate.

Boundary reactions, cytosol_0, both ways: Biomass.